One subsystem of AGORA2 Escherichia coli KTE38, a genome-scale metabolic model of Escherichia coli KTE38, version 2.01: 4 reactions and 5 genes.

- Water + N-Methyl-2-oxoglutaramate ⇌ 2-Oxoglutarate + methylammonium in the cytosol. N-Methyl-2-oxoglutaramate methylamidohydrolase, encoded by WG7_RS21920.
- p-Hydroxyphenylethanolamine ⇌ (4-hydroxyphenyl)acetaldehyde + Ammonium in the cytosol. Octopamine hydro-lyase (deaminating), encoded by WP_001361551.1 or WG7_RS05725.
- Flavin adenine dinucleotide oxidized + Water + trimethylamine → Flavin adenine dinucleotide reduced + proton + Trimethylamine N-oxide in the cytosol. NADH:trimethylamine-N-oxide oxidoreductase, irreversible, encoded by WG7_RS07355 or WG7_RS10130.
- 2 proton + Nicotinamide adenine dinucleotide - reduced + Trimethylamine N-oxide → Water + Nicotinamide adenine dinucleotide + trimethylamine in the cytosol. NADH:trimethylamine-N-oxide oxidorductase, irreversible, encoded by WG7_RS10130 or WG7_RS07355.

Subsystem: Primary amine metabolism